AGORA2 Staphylococcus epidermidis W23144: Butanoate metabolism
Organism: Staphylococcus epidermidis W23144
7 reactions and 12 genes.

- 2-Oxoglutarate + H+ + NADH ⇌ 2-hydroxyglutarate + NAD+ in the cytosol. 2-hydroxyglutarate dehydrogenase (EC 1.1.99.2), encoded by WP_002446684.1.
- (S)-2-Acetolactate + H+ → (R)-Acetoin + CO2 in the cytosol. acetolactate decarboxylase (EC 4.1.1.5), encoded by HMPREF0791_RS04860 or WP_002447055.1.
- (R)-Acetoin + CoA + NAD+ ⇌ Acetaldehyde + Acetyl-CoA + H+ + NADH in the cytosol. acetoin dehydrogenase complex (EC 2.3.1.190), encoded by HMPREF0791_RS05570 and HMPREF0791_RS05575 and HMPREF0791_RS05565 and HMPREF0791_RS05580.
- R R 2 3 Butanediol + NAD+ ⇌ (R)-Acetoin + H+ + NADH in the cytosol. R R butanediol dehydrogenase (EC 1.1.1.4), encoded by HMPREF0791_RS05325.
- crotonoyl-CoA(4-) + H+ + NADH ⇌ Butanoyl-CoA + NAD+ in the cytosol. acyl-CoA dehydrogenase (butanoyl-CoA) (EC 1.3.8.1), encoded by HMPREF0791_RS03600.
- Acetoacetyl-CoA + H+ + NADPH → (S)-3-hydroxybutanoyl-CoA(4-) + NADP+ in the cytosol. acetoacetyl-CoA reductase reversible, encoded by (HMPREF0791_RS03010 or WP_002446865.1) or (HMPREF0791_RS03010 or WP_002446865.1).
- (S,S)-2,3-Butanediol + NAD+ ⇌ (S)-Acetoin + H+ + NADH in the cytosol. (S,S)-Butane-2,3-diol:NAD+ oxidoreductase (EC 1.1.1.76), encoded by HMPREF0791_RS05830.